Campylobacter jejuni subsp. jejuni NCTC 11168 (ModelSEED/ProjectNotebooks): Ubiquinone and other terpenoid-quinone biosynthesis
Organism: Campylobacter jejuni subsp. jejuni NCTC 11168 = ATCC 700819
10 reactions and 9 genes.
The model file names no subsystems; reactions are grouped by the subsystem or pathway that their identifiers have in BiGG, VMH, KEGG or MetaCyc, so a group may be only a fragment of its pathway.

1. chorismate pyruvate-lyase (4-hydroxybenzoate-forming), EC 4.1.3.40
   Chorismate => Pyruvate + 4-Hydroxybenzoate  (cytosol)
   Genes: GAP

2. Hydroxybenzoate octaprenyltransferase, EC 2.5.1.-, 2.5.1.39
   Farnesylfarnesylgeraniol + 4-Hydroxybenzoate => 3-Octaprenyl-4-hydroxybenzoate + PPi  (cytosol)
   Genes: peg_153

3. Octaprenyl-hydroxybenzoate decarboxylase, EC 4.1.1.-
   3-Octaprenyl-4-hydroxybenzoate + H+ => 2-Octaprenylphenol + CO2  (cytosol)
   Genes: peg_508 or peg_707

4. rxn03394, EC 1.14.13.-
   2-Octaprenylphenol + H+ + O2 + NADPH => H2O + NADP + 2-Octaprenyl-6-hydroxyphenol  (cytosol)
   Genes: GAP

5. 2-octaprenyl-6-hydroxyphenol methylase, EC 2.1.1.222
   2-Octaprenyl-6-hydroxyphenol + S-Adenosyl-L-methionine <=> H+ + S-Adenosyl-homocysteine + 2-Octaprenyl-6-methoxyphenol  (cytosol)
   Genes: INITIAL

6. 3-demethylubiquinone-9 3-o-methyltransferase, EC 2.1.1.64
   2-Octaprenyl-3-methyl-5-hydroxy-6-methoxy-1,4-benzoquinone + S-Adenosyl-L-methionine <=> S-Adenosyl-homocysteine + Ubiquinone-8  (cytosol)
   Genes: GAP

7. L-Tyrosine:2-oxoglutarate aminotransferase, EC 2.6.1.1, 2.6.1.5, 2.6.1.57
   2-Oxoglutarate + L-Tyrosine <=> p-hydroxyphenylpyruvate + L-Glutamate  (cytosol)
   Genes: peg_286 or peg_1356 or peg_1355

8. rxn03397, EC 2.1.1.201
   2-Octaprenyl-6-methoxy-1,4-benzoquinone + S-Adenosyl-L-methionine => H+ + S-Adenosyl-homocysteine + 2-Octaprenyl-3-methyl-6-methoxy-1,4-benzoquinone  (cytosol)
   Genes: peg_293

9. 2-Octaprenyl-3-methyl-6-methoxy-1,4-benzoquinone ,NADPH2:oxygen, EC 1.14.13.-
   O2 + 2-Octaprenyl-3-methyl-6-methoxy-1,4-benzoquinone + NADPH => 2-Octaprenyl-3-methyl-5-hydroxy-6-methoxy-1,4-benzoquinone + H2O + NADP  (cytosol)
   Genes: GAP

10. rxn04674, EC 2.1.1.163
   Demethylphylloquinone + S-Adenosyl-L-methionine => H+ + S-Adenosyl-homocysteine + Vitamin K1  (cytosol)
   Genes: peg_293

Genes: GAP, peg_286, peg_1356, peg_1355, peg_153, peg_508, peg_707, peg_293, INITIAL